Miscellaneous in Streptococcus agalactiae A909
Subsystem of AGORA 1.03 Streptococcus agalactiae A909, a genome-scale metabolic model of Streptococcus agalactiae A909. It holds 3 reactions and 3 genes.

1. NADH peroxidase (H202D)
   Hydrogen peroxide + H+ + NADH <=> 2 H2O + NAD+  (cytosol)
   Genes: (g.352.peg.1526 or g.352.peg.2053) or (g.352.peg.2053 or g.352.peg.1526)

2. Carboxylic Acid Dissociation (H2CO3D)
   CO2 + H2O <=> H+ + Bicarbonate  (cytosol)
   Genes: g.352.peg.928

3. Inorganic Triphosphatase (PPA2), EC 3.6.1.25
   H2O + triphosphate(5-) => H+ + phosphate + Diphosphate  (cytosol)